One subsystem of 698951.3 (emmamglass/bacterialvaginosis_interactions), a genome-scale metabolic model of Gardnerella vaginalis 75712: 3 reactions and 5 genes.
The model file names no subsystems; reactions are grouped by the subsystem or pathway that their identifiers have in BiGG, VMH, KEGG or MetaCyc, so a group may be only a fragment of its pathway.
Identifiers like gvg:HMPREF0421_20490 are KEGG genes, often of other species, which seem to stand in for this genome's matching genes.

- L-Glutamate <=> D-Glutamate in the cytosol. Glutamate Racemase (EC 5.1.1.3), encoded by gvg:HMPREF0421_20490.
- UDP-N-acetylmuramoyl-L-alanine + ATP + D-Glutamate => UDP-N-acetylmuramoyl-L-alanyl-D-glutamate + ADP + Phosphate + H+ in the cytosol. UDP-N-acetylmuramoyl-L-alanine:D-glutamate ligase(ADP-forming) (EC 6.3.2.9), encoded by teh:GKE56_06805 or gvh:HMPREF9231_1085.
- UDP-MurNAc + ATP + L-Alanine => ADP + Phosphate + H+ + UDP-N-acetylmuramoyl-L-alanine in the cytosol. UDP-N-acetylmuramate:L-alanine ligase (ADP-forming) (EC 6.3.2.8), encoded by ndk:I601_2734 or gvg:HMPREF0421_20475.

Subsystem: D-Glutamine and D-glutamate metabolism